One subsystem of SRR9205599.asm1 (Gibbons-Lab/2021_microbiome_course_data), a genome-scale metabolic model of an organism or community that the file does not name: 8 reactions and 3 genes.
The model file names no subsystems; reactions are grouped by the subsystem or pathway that their identifiers have in BiGG, VMH, KEGG or MetaCyc, so a group may be only a fragment of its pathway.

- Carboxymycobactin T (R=8 carbon, final carbon is carboxyl group) [cytosol] + H+ [periplasm] => Carboxymycobactin T (R=8 carbon, final carbon is carboxyl group) [periplasm] + H+ [cytosol]. Carboxymycobactin secretion  to periplasm, no gene assigned.
- Carboxymycobactin T (R=8 carbon, final carbon is carboxyl group) [periplasm] + H+ [periplasm] => Carboxymycobactin T (R=8 carbon, final carbon is carboxyl group) [extracellular space] + H+ [cytosol]. Carboxymycobactin secretion  to extracellular, no gene assigned.
- ATP [cytosol] + Fe(III)dicitrate [periplasm] + H2O [cytosol] => ADP [cytosol] + Fe(III)dicitrate [cytosol] + H+ [cytosol] + Phosphate [cytosol]. Iron transport from ferric dicitrate via ABC system  periplasm, encoded by k141_100_108 and k141_100_157.
- 2 Citrate + Iron (Fe3+) <=> Fe(III)dicitrate in the cytosol. Ferric dicitrate chelation, spontaneous (no gene).
- Ferrypyoverdine P putida KT2440 specific [extracellular space] + H+ [periplasm] => Ferrypyoverdine P putida KT2440 specific [periplasm] + H+ [cytosol]. Ferrypioverdine  Pputida specific  Ton dependent transport, no gene assigned.
- 2 Ferrypyoverdine P putida KT2440 specific + Reduced pyrroloquinoline-quinone <=> 2 Fe2+ + 2 H+ + Pyrroloquinoline-quinone + 2 Pyoverdine P putida specific in the periplasm. Ferrypyoverdine  dissociation reduction  Pputida specific, no gene assigned.
- ATP [cytosol] + H2O [cytosol] + Pyoverdine P putida specific [periplasm] => ADP [cytosol] + H+ [cytosol] + Phosphate [cytosol] + Pyoverdine P putida specific [extracellular space]. Pyoverdine export system, encoded by k141_154_81.
- Iron (Fe3+) + Pyoverdine P putida specific <=> Ferrypyoverdine P putida KT2440 specific in the extracellular space. Ferripyoverdine complex formation  P putida KT2440 specific, spontaneous (no gene).

Genes: k141_100_108, k141_100_157, k141_154_81

Subsystem: Iron uptake and metabolism